Fatty acid desaturation (even-chain) in Homo sapiens
Subsystem of blankName (saracardoso/Metabolic_Models), a genome-scale metabolic model of Homo sapiens. It holds 12 reactions and 6 genes.

1. MAR02281, EC 1.14.19.1
   H+ + myristoyl-CoA + NADPH + O2 → (9E)-tetradecenoyl-CoA + 2 H2O + NADP+  (cytosol)
   Genes: SCD or SCD5 Closed in the default model.

2. MAR02282, EC 1.14.19.1
   H+ + myristoyl-CoA + NADPH + O2 → (7Z)-tetradecenoyl-CoA + 2 H2O + NADP+  (cytosol)
   Genes: SCD or SCD5

3. MAR02284, EC 1.14.19.1
   H+ + myristoyl-CoA + NADPH + O2 → 5-tetradecenoyl-CoA + 2 H2O + NADP+  (cytosol)
   Genes: SCD or SCD5

4. MAR02286, EC 1.14.19.1
   H+ + NADPH + O2 + palmitoyl-CoA → 2 H2O + NADP+ + palmitoleoyl-CoA  (cytosol)
   Genes: SCD or SCD5 Closed in the default model.

5. MAR02287, EC 1.14.19.1
   H+ + NADPH + O2 + palmitoyl-CoA → 7-hexadecenoyl-CoA + 2 H2O + NADP+  (cytosol)
   Genes: SCD or SCD5 Closed in the default model.

6. MAR02292, EC 1.14.19.1
   H+ + NADPH + O2 + stearoyl-CoA → (13Z)-octadecenoyl-CoA + 2 H2O + NADP+  (cytosol)
   Genes: SCD or SCD5 Closed in the default model.

7. MAR02293, EC 1.14.19.1
   H+ + NADPH + O2 + stearoyl-CoA → cis-vaccenoyl-CoA + 2 H2O + NADP+  (cytosol)
   Genes: SCD or SCD5

8. MAR02294, EC 1.14.19.1
   H+ + NADPH + O2 + stearoyl-CoA → 2 H2O + NADP+ + oleoyl-CoA  (cytosol)
   Genes: SCD or SCD5 or FADS6 Closed in the default model.

9. MAR02359, EC 1.14.19.-
   H+ + NADPH + O2 + oleoyl-CoA → (6Z,9Z)-octadecadienoyl-CoA + 2 H2O + NADP+  (cytosol)
   Genes: FADS2 or FADS1 or FADS3

10. MAR02295, EC 1.14.19.1
   H+ + NADPH + O2 + stearoyl-CoA → (9E)-octadecenoyl-CoA + 2 H2O + NADP+  (cytosol)
   Genes: SCD or SCD5

11. MAR02296, EC 1.14.19.1
   H+ + NADPH + O2 + stearoyl-CoA → (7Z)-octadecenoyl-CoA + 2 H2O + NADP+  (cytosol)
   Genes: SCD or SCD5

12. MAR02365, EC 1.14.19.-
   (8Z,11Z)-eicosadienoyl-CoA + H+ + NADPH + O2 → (5Z,8Z,11Z)-eicosatrienoyl-CoA + 2 H2O + NADP+  (cytosol)
   Genes: FADS2 or FADS1 or FADS3 Closed in the default model.